pyruvate fermentation to (R)-acetoin II in an organism or community that the file does not name
Subsystem of DL (cumbof/muODE), a genome-scale metabolic model of an organism or community that the file does not name. It holds 7 reactions and 2 genes.

1. pyruvate:pyruvate acetaldehydetransferase (decarboxylating), EC 2.2.1.6
   H+ + 2 Pyruvate -> CO2 + ALCTT  (cytosol)
   Genes: CP102280_1_1013 or CP102280_1_1210

2. 2-Acetolactate pyruvate-lyase (carboxylating), EC 2.2.1.6
   ALCTT + TPP <-> Pyruvate + 2-Hydroxyethyl-ThPP  (cytosol)
   Genes: CP102280_1_1013 or CP102280_1_1210

3. pyruvate:thiamin diphosphate acetaldehydetransferase (decarboxylating), EC 2.2.1.6
   H+ + Pyruvate + TPP -> CO2 + 2-Hydroxyethyl-ThPP  (cytosol)
   Genes: CP102280_1_1013 or CP102280_1_1210

4. (S)-2-Aceto-2-hydroxybutanoate pyruvate-lyase (carboxylating), EC 2.2.1.6
   2-Hydroxyethyl-ThPP + 2-Oxobutyrate <-> TPP + 2-Aceto-2-hydroxybutanoate  (cytosol)
   Genes: CP102280_1_1013 or CP102280_1_1210

5. (S)-2-Acetolactate pyruvate-lyase (carboxylating), EC 2.2.1.6
   TPP + (2S)-2-hydroxy-2-methyl-3-oxobutanoate <-> Pyruvate + 2-Hydroxyethyl-ThPP  (cytosol)
   Genes: CP102280_1_1013 or CP102280_1_1210

6. pyruvate:2-oxobutanoate acetaldehydetransferase (decarboxylating), EC 2.2.1.6
   H+ + Pyruvate + 2-Oxobutyrate -> CO2 + 2-Aceto-2-hydroxybutanoate  (cytosol)
   Genes: CP102280_1_1013 or CP102280_1_1210

7. pyruvate:pyruvate acetaldehydetransferase (decarboxylating), EC 2.2.1.6
   H+ + 2 Pyruvate -> CO2 + (2S)-2-hydroxy-2-methyl-3-oxobutanoate  (cytosol)
   Genes: CP102280_1_1013 or CP102280_1_1210